One subsystem of 1496.5988.PATRIC.KEGGprot.bhi (csbl/cdifficile_diet_interactions), a genome-scale metabolic model of an organism or community that the file does not name: 20 reactions and 31 genes.
The model file names no subsystems; reactions are grouped by the subsystem or pathway that their identifiers have in BiGG, VMH, KEGG or MetaCyc, so a group may be only a fragment of its pathway.
Identifiers like bco:Bcell_3360 are KEGG genes, often of other species, which seem to stand in for this genome's matching genes.

1. R09800, EC 3.5.4.44
   H2O + Ectoine <-> (2S)-2-acetamido-4-aminobutanoate  (cytosol)
   Genes: bco:Bcell_3360 or amt:Amet_1194 or keb:GXN75_13265

2. Phosphoglycerate Dehydrogenase, EC 1.1.1.95
   3-Phosphoglycerate + NAD <-> 3-Phosphonooxypyruvate + NADH + H+  (cytosol)
   Genes: cdf:CD630_09950 or lku:APS55_04210

3. L-O-Phosphoserine phosphohydrolase, EC 3.1.3.3
   phosphoserine + H2O -> Phosphate + L-Serine  (cytosol)
   Genes: fpl:Ferp_0598 or pdc:CDIF630_02014

4. 5,10-Methylenetetrahydrofolate:glycine hydroxymethyltransferase, EC 2.1.2.1
   L-Serine + Tetrahydrofolate <-> H2O + Glycine + 5-10-Methylenetetrahydrofolate  (cytosol)
   Genes: cdf:CD630_27260 or cdf:CD630_28340

5. Glycine Transaminase, EC 2.6.1.4, 2.6.1.44
   L-Glutamate + Glyoxalate <-> 2-Oxoglutarate + Glycine  (cytosol)
   Genes: pcl:Pcal_1612 or cex:CSE_12940

6. L-2,4-diaminobutyrate:2-oxoglutarate 4-aminotransferase, EC 2.6.1.-, 2.6.1.76
   L-Glutamate + L-Aspartate4-semialdehyde <-> L-2,4-Diaminobutyrate + 2-Oxoglutarate  (cytosol)
   Genes: pbh:AAW51_2718

7. Serine--Glyoxylate Aminotransferase, EC 2.6.1.45
   Glyoxalate + L-Serine <-> Hydroxypyruvate + Glycine  (cytosol)
   Genes: pcl:Pcal_1612 or cex:CSE_12940

8. Rxn0-5234.M.Chlamyexp.L-Allo-Threonine, EC 4.1.2.48, 4.1.2.49, 4.1.2.5
   L-Allothreonine <-> Glycine + Acetaldehyde  (cytosol)
   Genes: cdf:CD630_25910

9. Threonine Aldolase, EC 4.1.2.5
   L-Threonine <-> Glycine + Acetaldehyde  (cytosol)
   Genes: cdf:CD630_25910

10. Serine--Pyruvate Aminotransferase, EC 2.6.1.51
   Pyruvate + L-Serine <-> L-Alanine + Hydroxypyruvate  (cytosol)
   Genes: pcl:Pcal_1612 or cex:CSE_12940

11. L-Serine Ammonia-Lyase, EC 4.2.1.13, 4.3.1.17, 4.3.1.19
   L-Serine -> NH3 + Pyruvate  (cytosol)
   Genes: cdf:CD630_32220 or cdf:CD630_25140

12. Creatine amidinohydrolase, EC 3.5.3.3
   Creatine + H2O -> Urea + Sarcosine  (cytosol)
   Genes: mamo:A6B35_32655 or apm:HIMB5_00002710 or cfn:CFAL_02435

13. Homoserine Dehydrogenase, EC 1.1.1.3
   L-Homoserine + NAD <-> L-Aspartate4-semialdehyde + NADH + H+  (cytosol)
   Genes: cdc:CD196_1025 or cfu:CFU_2457 or cdf:CD630_15800

14. Homoserine Dehydrogenase, EC 1.1.1.3
   NADP + L-Homoserine <-> NADPH + H+ + L-Aspartate4-semialdehyde  (cytosol)
   Genes: cdc:CD196_1025 or cfu:CFU_2457 or cdf:CD630_15800

15. Aspartate-Semialdehyde Dehydrogenase, EC 1.2.1.11
   NADPH + H+ + 4-Phospho-L-aspartate <-> NADP + Phosphate + L-Aspartate4-semialdehyde  (cytosol)
   Genes: cdf:CD630_32240 or kci:CKCE_0405

16. Aspartate Kinase, EC 2.7.2.4
   ATP + L-Aspartate <-> 4-Phospho-L-aspartate + ADP  (cytosol)
   Genes: cdf:CD630_20540 or cdf:CD630_13220

17. ATP:L-homoserine O-phosphotransferase, EC 2.7.1.39
   ATP + L-Homoserine -> O-Phospho-L-homoserine + ADP + H+  (cytosol)
   Genes: cdf:CD630_21190 or hsw:Hsw_PA0101

18. O-Phospho-L-homoserine phospho-lyase (adding water), EC 4.2.3.1, 4.2.99.2
   H2O + O-Phospho-L-homoserine -> L-Threonine + Phosphate  (cytosol)
   Genes: cdf:CD630_21180 or bcg:BCG9842_B3356

19. L-Threonine:NAD+ oxidoreductase, EC 1.1.1.103
   NAD + L-Threonine <-> L-2-Amino-acetoacetate + NADH + H+  (cytosol)
   Genes: fek:C1H87_02770

20. D-Serine Ammonia-Lyase, EC 4.3.1.18
   D-Serine -> NH3 + Pyruvate  (cytosol)
   Genes: ppr:PBPRA1270

Subsystem: Glycine, serine and threonine metabolism